modelSCE_SOD (edkerk/pcSecYeastSpecies): Reactions with no subsystem (part 67 of 128)
Organism: Saccharomyces cerevisiae S288C
21258 reactions and 874 genes.

- YDL040C_folding + YHR013C_folding + YGR147C_folding -> r_0992_1_complex in the cytoplasm. r_0992_1_complex_formation, no gene assigned.
- YDL040C_folding + YGR147C_folding -> r_0992_2_complex in the cytoplasm. r_0992_2_complex_formation, no gene assigned.
- YDR023W_folding -> r_0995_1_complex in the cytoplasm. r_0995_1_complex_formation, no gene assigned.
- YDR127W_folding -> r_0996_complex in the cytoplasm. r_0996_complex_formation, no gene assigned.
- YDR127W_folding -> r_0997_complex in the cytoplasm. r_0997_complex_formation, no gene assigned.
- 2 YBR213W_folding -> r_0998_complex in the cytoplasm. r_0998_complex_formation, no gene assigned.
- 2 YBR213W_folding -> r_0999_complex in the cytoplasm. r_0999_complex_formation, no gene assigned.
- YEL047C_folding -> r_1000_fwd_complex in the cytoplasm. r_1000_fwd_complex_formation, no gene assigned.
- YEL047C_folding -> r_1000_rvs_complex in the cytoplasm. r_1000_rvs_complex_formation, no gene assigned.
- YLR146C_folding -> r_1002_complex in the cytoplasm. r_1002_complex_formation, no gene assigned.
- 6 YJR010W_folding -> r_1025_complex in the cytoplasm. r_1025_complex_formation, no gene assigned.
- 2 YFR030W_folding + 2 YJR137C_folding -> r_1027_complex in the cytoplasm. r_1027_complex_formation, no gene assigned.
- YLL057C_folding -> r_1029_complex in the cytoplasm. r_1029_complex_formation, no gene assigned.
- 2 YOR143C_folding -> r_1034_complex in the cytoplasm. r_1034_complex_formation, no gene assigned.
- 2 YOR143C_folding -> r_1035_complex in the cytoplasm. r_1035_complex_formation, no gene assigned.
- YPL214C_folding -> r_1036_complex in the cytoplasm. r_1036_complex_formation, no gene assigned.
- YEL046C_folding -> r_1040_complex in the cytoplasm. r_1040_complex_formation, no gene assigned.
- YIL078W_folding -> r_1042_complex in the cytoplasm. r_1042_complex_formation, no gene assigned.
- YER175C_folding -> r_1046_complex in the cytoplasm. r_1046_complex_formation, no gene assigned.
- 2 YPR074C_folding -> r_1049_2_fwd_complex in the cytoplasm. r_1049_2_fwd_complex_formation, no gene assigned.
- 2 YPR074C_folding -> r_1049_2_rvs_complex in the cytoplasm. r_1049_2_rvs_complex_formation, no gene assigned.
- 2 YPR074C_folding -> r_1050_2_fwd_complex in the cytoplasm. r_1050_2_fwd_complex_formation, no gene assigned.
- 2 YPR074C_folding -> r_1050_2_rvs_complex in the cytoplasm. r_1050_2_rvs_complex_formation, no gene assigned.
- YBR126C_folding + YDR074W_folding + YML100W_folding -> r_1051_1_complex in the cytoplasm. r_1051_1_complex_formation, no gene assigned.
- YBR126C_folding + YDR074W_folding + YMR261C_folding -> r_1051_2_complex in the cytoplasm. r_1051_2_complex_formation, no gene assigned.
- 2 YDR050C_folding -> r_1054_fwd_complex in the cytoplasm. r_1054_fwd_complex_formation, no gene assigned.
- 2 YDR050C_folding -> r_1054_rvs_complex in the cytoplasm. r_1054_rvs_complex_formation, no gene assigned.
- YGL202W_folding -> r_1056_complex in the cytoplasm. r_1056_complex_formation, no gene assigned.
- 2 YOL097C_folding -> r_1057_complex in the cytoplasm. r_1057_complex_formation, no gene assigned.
- YGL202W_folding -> r_1063_fwd_complex in the cytoplasm. r_1063_fwd_complex_formation, no gene assigned.
- YGL202W_folding -> r_1063_rvs_complex in the cytoplasm. r_1063_rvs_complex_formation, no gene assigned.
- 2 YLR027C_folding -> r_1065_complex in the cytoplasm. r_1065_complex_formation, no gene assigned.
- 2 YGR185C_folding -> r_1066_complex in the cytoplasm. r_1066_complex_formation, no gene assigned.
- 2 YLR189C_folding -> r_1068_complex in the cytoplasm. r_1068_complex_formation, no gene assigned.
- YDL103C_folding -> r_1069_fwd_complex in the cytoplasm. r_1069_fwd_complex_formation, no gene assigned.
- YDL103C_folding -> r_1069_rvs_complex in the cytoplasm. r_1069_rvs_complex_formation, no gene assigned.
- YKL024C_folding -> r_1072_complex in the cytoplasm. r_1072_complex_formation, no gene assigned.
- YKL024C_folding -> r_1073_complex in the cytoplasm. r_1073_complex_formation, no gene assigned.
- YHR128W_folding -> r_1074_complex in the cytoplasm. r_1074_complex_formation, no gene assigned.
- YBR208C_folding -> r_1075_complex in the cytoplasm. r_1075_complex_formation, no gene assigned.
- YIR032C_folding -> r_1076_complex in the cytoplasm. r_1076_complex_formation, no gene assigned.
- YDR020C_folding -> r_1077_1_complex in the cytoplasm. r_1077_1_complex_formation, no gene assigned.
- YNR012W_folding -> r_1077_2_complex in the cytoplasm. r_1077_2_complex_formation, no gene assigned.
- YDR020C_folding -> r_1078_1_complex in the cytoplasm. r_1078_1_complex_formation, no gene assigned.
- YNR012W_folding -> r_1078_2_complex in the cytoplasm. r_1078_2_complex_formation, no gene assigned.
- YKL024C_folding -> r_1079_complex in the cytoplasm. r_1079_complex_formation, no gene assigned.
- YKL024C_folding -> r_1080_complex in the cytoplasm. r_1080_complex_formation, no gene assigned.
- YDR047W_folding -> r_1081_complex in the cytoplasm. r_1081_complex_formation, no gene assigned.
- YKR069W_folding -> r_1082_complex in the cytoplasm. r_1082_complex_formation, no gene assigned.
- YOR278W_folding -> r_1083_complex in the cytoplasm. r_1083_complex_formation, no gene assigned.
- 8 YHL012W_folding -> r_1084_1_fwd_complex in the cytoplasm. r_1084_1_fwd_complex_formation, no gene assigned.
- 8 YHL012W_folding -> r_1084_1_rvs_complex in the cytoplasm. r_1084_1_rvs_complex_formation, no gene assigned.
- 8 YKL035W_folding -> r_1084_2_fwd_complex in the cytoplasm. r_1084_2_fwd_complex_formation, no gene assigned.
- 8 YKL035W_folding -> r_1084_2_rvs_complex in the cytoplasm. r_1084_2_rvs_complex_formation, no gene assigned.
- 3 YBR127C_folding [vacuole] + 3 YDL185W_folding [cytoplasm] + 10 YEL027W_folding [vacuolar membrane] + 2 YEL051W_folding [vacuole] + 2 YGR020C_folding [vacuole] + YHR026W_folding [cytoplasm] + 3 YHR039C_A_folding [vacuole] + YKL080W_folding [vacuolar membrane] + YLR447C_folding [vacuolar membrane] + YMR054W_folding [endoplasmic reticulum membrane] + 3 YOR332W_folding [vacuolar membrane] + YPL234C_folding [cell envelope] + YPR036W_folding [vacuolar membrane] -> r_1085_complex [cytoplasm]. r_1085_complex_formation, no gene assigned.
- 3 YBR127C_folding [vacuole] + 3 YDL185W_folding [cytoplasm] + 10 YEL027W_folding [vacuolar membrane] + 2 YEL051W_folding [vacuole] + 2 YGR020C_folding [vacuole] + YHR026W_folding [cytoplasm] + 3 YHR039C_A_folding [vacuole] + YKL080W_folding [vacuolar membrane] + YLR447C_folding [vacuolar membrane] + 3 YOR332W_folding [vacuolar membrane] + YPL234C_folding [cell envelope] + YPR036W_folding [vacuolar membrane] + YOR270C_folding [vacuolar membrane] -> r_1086_complex [cytoplasm]. r_1086_complex_formation, no gene assigned.
- YJR148W_folding -> r_1087_fwd_complex in the cytoplasm. r_1087_fwd_complex_formation, no gene assigned.
- YJR148W_folding -> r_1087_rvs_complex in the cytoplasm. r_1087_rvs_complex_formation, no gene assigned.
- YGR094W_folding -> r_1089_complex in the cytoplasm. r_1089_complex_formation, no gene assigned.
- YGR094W_folding -> r_1090_complex in the cytoplasm. r_1090_complex_formation, no gene assigned.
- YJR133W_folding -> r_1091_complex in the cytoplasm. r_1091_complex_formation, no gene assigned.
- YLR070C_folding -> r_1092_complex in the cytoplasm. r_1092_complex_formation, no gene assigned.
- YHR104W_folding -> r_1093_complex in the cytoplasm. r_1093_complex_formation, no gene assigned.
- YGR194C_folding -> r_1094_complex in the cytoplasm. r_1094_complex_formation, no gene assigned.
- YPR128C_folding -> r_1111_complex in the cytoplasm. r_1111_complex_formation, no gene assigned.
- YPR128C_folding -> r_1116_complex in the cytoplasm. r_1116_complex_formation, no gene assigned.
- 2 YFL058W_folding -> r_1603_complex in the cytoplasm. r_1603_complex_formation, no gene assigned.
- 2 YNL036W_folding -> r_1667_fwd_complex in the cytoplasm. r_1667_fwd_complex_formation, no gene assigned.
- 2 YNL036W_folding -> r_1667_rvs_complex in the cytoplasm. r_1667_rvs_complex_formation, no gene assigned.
- YDL166C_folding -> r_1729_fwd_complex in the cytoplasm. r_1729_fwd_complex_formation, no gene assigned.
- YDL166C_folding -> r_1729_rvs_complex in the cytoplasm. r_1729_rvs_complex_formation, no gene assigned.
- YDR071C_folding -> r_1739_complex in the cytoplasm. r_1739_complex_formation, no gene assigned.
- YDL045C_folding -> r_1790_complex in the cytoplasm. r_1790_complex_formation, no gene assigned.
- YDL182W_folding -> r_1838_2_complex in the cytoplasm. r_1838_2_complex_formation, no gene assigned.
- YNR027W_folding -> r_2025_complex in the cytoplasm. r_2025_complex_formation, no gene assigned.
- YEL029C_folding -> r_2029_complex in the cytoplasm. r_2029_complex_formation, no gene assigned.
- 2 YJL060W_folding -> r_2112_fwd_complex in the cytoplasm. r_2112_fwd_complex_formation, no gene assigned.
- 2 YJL060W_folding -> r_2112_rvs_complex in the cytoplasm. r_2112_rvs_complex_formation, no gene assigned.
- 4 YOL086C_folding -> r_2115_2_complex in the cytoplasm. r_2115_2_complex_formation, no gene assigned.
- YMR170C_folding -> r_2116_2_complex in the cytoplasm. r_2116_2_complex_formation, no gene assigned.
- YHR137W_folding -> r_2117_fwd_complex in the cytoplasm. r_2117_fwd_complex_formation, no gene assigned.
- YHR137W_folding -> r_2117_rvs_complex in the cytoplasm. r_2117_rvs_complex_formation, no gene assigned.
- YHR137W_folding -> r_2118_complex in the cytoplasm. r_2118_complex_formation, no gene assigned.
- YHR137W_folding -> r_2119_fwd_complex in the cytoplasm. r_2119_fwd_complex_formation, no gene assigned.
- YHR137W_folding -> r_2119_rvs_complex in the cytoplasm. r_2119_rvs_complex_formation, no gene assigned.
- 6 YKL182W_folding + 6 YPL231W_folding -> r_2140_complex in the cytoplasm. r_2140_complex_formation, no gene assigned.
- 6 YKL182W_folding + 6 YPL231W_folding -> r_2141_complex in the cytoplasm. r_2141_complex_formation, no gene assigned.
- YOR317W_folding -> r_2194_fwd_complex in the cytoplasm. r_2194_fwd_complex_formation, no gene assigned.
- YOR317W_folding -> r_2194_rvs_complex in the cytoplasm. r_2194_rvs_complex_formation, no gene assigned.
- YMR246W_folding -> r_2195_1_fwd_complex in the cytoplasm. r_2195_1_fwd_complex_formation, no gene assigned.
- YMR246W_folding -> r_2195_1_rvs_complex in the cytoplasm. r_2195_1_rvs_complex_formation, no gene assigned.
- YOR317W_folding -> r_2195_2_fwd_complex in the cytoplasm. r_2195_2_fwd_complex_formation, no gene assigned.
- YOR317W_folding -> r_2195_2_rvs_complex in the cytoplasm. r_2195_2_rvs_complex_formation, no gene assigned.
- YMR246W_folding -> r_2196_1_fwd_complex in the cytoplasm. r_2196_1_fwd_complex_formation, no gene assigned.
- YMR246W_folding -> r_2196_1_rvs_complex in the cytoplasm. r_2196_1_rvs_complex_formation, no gene assigned.
- YOR317W_folding -> r_2196_2_fwd_complex in the cytoplasm. r_2196_2_fwd_complex_formation, no gene assigned.
- YOR317W_folding -> r_2196_2_rvs_complex in the cytoplasm. r_2196_2_rvs_complex_formation, no gene assigned.
- YMR246W_folding -> r_2197_1_fwd_complex in the cytoplasm. r_2197_1_fwd_complex_formation, no gene assigned.
- YMR246W_folding -> r_2197_1_rvs_complex in the cytoplasm. r_2197_1_rvs_complex_formation, no gene assigned.
- YOR317W_folding -> r_2197_2_fwd_complex in the cytoplasm. r_2197_2_fwd_complex_formation, no gene assigned.
- YOR317W_folding -> r_2197_2_rvs_complex in the cytoplasm. r_2197_2_rvs_complex_formation, no gene assigned.
- YMR246W_folding -> r_2198_1_fwd_complex in the cytoplasm. r_2198_1_fwd_complex_formation, no gene assigned.
- YMR246W_folding -> r_2198_1_rvs_complex in the cytoplasm. r_2198_1_rvs_complex_formation, no gene assigned.
- YOR317W_folding -> r_2198_2_fwd_complex in the cytoplasm. r_2198_2_fwd_complex_formation, no gene assigned.
- YOR317W_folding -> r_2198_2_rvs_complex in the cytoplasm. r_2198_2_rvs_complex_formation, no gene assigned.
- YMR246W_folding -> r_2199_1_fwd_complex in the cytoplasm. r_2199_1_fwd_complex_formation, no gene assigned.
- YMR246W_folding -> r_2199_1_rvs_complex in the cytoplasm. r_2199_1_rvs_complex_formation, no gene assigned.
- YOR317W_folding -> r_2199_2_fwd_complex in the cytoplasm. r_2199_2_fwd_complex_formation, no gene assigned.
- YOR317W_folding -> r_2199_2_rvs_complex in the cytoplasm. r_2199_2_rvs_complex_formation, no gene assigned.
- YOR317W_folding -> r_2200_fwd_complex in the cytoplasm. r_2200_fwd_complex_formation, no gene assigned.
- YOR317W_folding -> r_2200_rvs_complex in the cytoplasm. r_2200_rvs_complex_formation, no gene assigned.
- YMR246W_folding -> r_2201_1_fwd_complex in the cytoplasm. r_2201_1_fwd_complex_formation, no gene assigned.
- YMR246W_folding -> r_2201_1_rvs_complex in the cytoplasm. r_2201_1_rvs_complex_formation, no gene assigned.
- YOR317W_folding -> r_2201_2_fwd_complex in the cytoplasm. r_2201_2_fwd_complex_formation, no gene assigned.
- YOR317W_folding -> r_2201_2_rvs_complex in the cytoplasm. r_2201_2_rvs_complex_formation, no gene assigned.
- YMR246W_folding -> r_2202_1_fwd_complex in the cytoplasm. r_2202_1_fwd_complex_formation, no gene assigned.
- YMR246W_folding -> r_2202_1_rvs_complex in the cytoplasm. r_2202_1_rvs_complex_formation, no gene assigned.
- YOR317W_folding -> r_2202_2_fwd_complex in the cytoplasm. r_2202_2_fwd_complex_formation, no gene assigned.
- YOR317W_folding -> r_2202_2_rvs_complex in the cytoplasm. r_2202_2_rvs_complex_formation, no gene assigned.
- YMR246W_folding -> r_2203_1_fwd_complex in the cytoplasm. r_2203_1_fwd_complex_formation, no gene assigned.
- YMR246W_folding -> r_2203_1_rvs_complex in the cytoplasm. r_2203_1_rvs_complex_formation, no gene assigned.
- YOR317W_folding -> r_2203_2_fwd_complex in the cytoplasm. r_2203_2_fwd_complex_formation, no gene assigned.
- YOR317W_folding -> r_2203_2_rvs_complex in the cytoplasm. r_2203_2_rvs_complex_formation, no gene assigned.
- YMR246W_folding -> r_2204_1_fwd_complex in the cytoplasm. r_2204_1_fwd_complex_formation, no gene assigned.
- YMR246W_folding -> r_2204_1_rvs_complex in the cytoplasm. r_2204_1_rvs_complex_formation, no gene assigned.
- YOR317W_folding -> r_2204_2_fwd_complex in the cytoplasm. r_2204_2_fwd_complex_formation, no gene assigned.
- YOR317W_folding -> r_2204_2_rvs_complex in the cytoplasm. r_2204_2_rvs_complex_formation, no gene assigned.
- YMR246W_folding -> r_2205_1_fwd_complex in the cytoplasm. r_2205_1_fwd_complex_formation, no gene assigned.
- YMR246W_folding -> r_2205_1_rvs_complex in the cytoplasm. r_2205_1_rvs_complex_formation, no gene assigned.
- YOR317W_folding -> r_2205_2_fwd_complex in the cytoplasm. r_2205_2_fwd_complex_formation, no gene assigned.
- YOR317W_folding -> r_2205_2_rvs_complex in the cytoplasm. r_2205_2_rvs_complex_formation, no gene assigned.
- YER015W_folding -> r_2206_fwd_complex in the cytoplasm. r_2206_fwd_complex_formation, no gene assigned.
- YER015W_folding -> r_2206_rvs_complex in the cytoplasm. r_2206_rvs_complex_formation, no gene assigned.
- YER015W_folding -> r_2207_fwd_complex in the cytoplasm. r_2207_fwd_complex_formation, no gene assigned.
- YER015W_folding -> r_2207_rvs_complex in the cytoplasm. r_2207_rvs_complex_formation, no gene assigned.
- YER015W_folding -> r_2208_fwd_complex in the cytoplasm. r_2208_fwd_complex_formation, no gene assigned.
- YER015W_folding -> r_2208_rvs_complex in the cytoplasm. r_2208_rvs_complex_formation, no gene assigned.
- 6 YOR180C_folding -> r_2301_complex in the cytoplasm. r_2301_complex_formation, no gene assigned.
- 6 YOR180C_folding -> r_2302_complex in the cytoplasm. r_2302_complex_formation, no gene assigned.
- YLR304C_folding -> r_2305_fwd_complex in the cytoplasm. r_2305_fwd_complex_formation, no gene assigned.
- YLR304C_folding -> r_2305_rvs_complex in the cytoplasm. r_2305_rvs_complex_formation, no gene assigned.
- YKR067W_folding -> r_2308_2_complex in the cytoplasm. r_2308_2_complex_formation, no gene assigned.
- YKR067W_folding -> r_2309_2_complex in the cytoplasm. r_2309_2_complex_formation, no gene assigned.
- YKR067W_folding -> r_2310_complex in the cytoplasm. r_2310_complex_formation, no gene assigned.
- YKR067W_folding -> r_2311_complex in the cytoplasm. r_2311_complex_formation, no gene assigned.
- YKR067W_folding -> r_2312_2_complex in the cytoplasm. r_2312_2_complex_formation, no gene assigned.
- YKR067W_folding -> r_2313_2_complex in the cytoplasm. r_2313_2_complex_formation, no gene assigned.
- YKR067W_folding -> r_2314_complex in the cytoplasm. r_2314_complex_formation, no gene assigned.
- YKR067W_folding -> r_2315_complex in the cytoplasm. r_2315_complex_formation, no gene assigned.
- YKR067W_folding -> r_2316_complex in the cytoplasm. r_2316_complex_formation, no gene assigned.
- YKR067W_folding -> r_2317_complex in the cytoplasm. r_2317_complex_formation, no gene assigned.
- YKR067W_folding -> r_2318_complex in the cytoplasm. r_2318_complex_formation, no gene assigned.
- YKR067W_folding -> r_2319_complex in the cytoplasm. r_2319_complex_formation, no gene assigned.
- YKR067W_folding -> r_2320_complex in the cytoplasm. r_2320_complex_formation, no gene assigned.
- YKR067W_folding -> r_2321_complex in the cytoplasm. r_2321_complex_formation, no gene assigned.
- YKR067W_folding -> r_2322_complex in the cytoplasm. r_2322_complex_formation, no gene assigned.
- YKR067W_folding -> r_2323_complex in the cytoplasm. r_2323_complex_formation, no gene assigned.
- YKR089C_folding -> r_2340_2_complex in the cytoplasm. r_2340_2_complex_formation, no gene assigned.
- YKR089C_folding -> r_2341_2_complex in the cytoplasm. r_2341_2_complex_formation, no gene assigned.
- YKR089C_folding -> r_2342_2_complex in the cytoplasm. r_2342_2_complex_formation, no gene assigned.
- YKR089C_folding -> r_2343_2_complex in the cytoplasm. r_2343_2_complex_formation, no gene assigned.
- YMR165C_folding -> r_2344_complex in the cytoplasm. r_2344_complex_formation, no gene assigned.
- YMR165C_folding -> r_2345_complex in the cytoplasm. r_2345_complex_formation, no gene assigned.
- YMR165C_folding -> r_2346_complex in the cytoplasm. r_2346_complex_formation, no gene assigned.
- YMR165C_folding -> r_2347_complex in the cytoplasm. r_2347_complex_formation, no gene assigned.
- YMR165C_folding -> r_2348_complex in the cytoplasm. r_2348_complex_formation, no gene assigned.
- YMR165C_folding -> r_2349_complex in the cytoplasm. r_2349_complex_formation, no gene assigned.
- YMR165C_folding -> r_2350_complex in the cytoplasm. r_2350_complex_formation, no gene assigned.
- YMR165C_folding -> r_2351_complex in the cytoplasm. r_2351_complex_formation, no gene assigned.
- YNL106C_folding -> r_3112_1_complex in the cytoplasm. r_3112_1_complex_formation, no gene assigned.
- YOR109W_folding -> r_3112_2_complex in the cytoplasm. r_3112_2_complex_formation, no gene assigned.
- YNL106C_folding -> r_3113_1_complex in the cytoplasm. r_3113_1_complex_formation, no gene assigned.
- YOR109W_folding -> r_3113_2_complex in the cytoplasm. r_3113_2_complex_formation, no gene assigned.
- YNL106C_folding -> r_3114_1_complex in the cytoplasm. r_3114_1_complex_formation, no gene assigned.
- YOR109W_folding -> r_3114_2_complex in the cytoplasm. r_3114_2_complex_formation, no gene assigned.
- YNL106C_folding -> r_3115_1_complex in the cytoplasm. r_3115_1_complex_formation, no gene assigned.
- YOR109W_folding -> r_3115_2_complex in the cytoplasm. r_3115_2_complex_formation, no gene assigned.
- YNL106C_folding -> r_3116_1_complex in the cytoplasm. r_3116_1_complex_formation, no gene assigned.
- YOR109W_folding -> r_3116_2_complex in the cytoplasm. r_3116_2_complex_formation, no gene assigned.
- YNL106C_folding -> r_3117_1_complex in the cytoplasm. r_3117_1_complex_formation, no gene assigned.
- YOR109W_folding -> r_3117_2_complex in the cytoplasm. r_3117_2_complex_formation, no gene assigned.
- YNL106C_folding -> r_3118_1_complex in the cytoplasm. r_3118_1_complex_formation, no gene assigned.
- YOR109W_folding -> r_3118_2_complex in the cytoplasm. r_3118_2_complex_formation, no gene assigned.
- YNL106C_folding -> r_3119_1_complex in the cytoplasm. r_3119_1_complex_formation, no gene assigned.
- YOR109W_folding -> r_3119_2_complex in the cytoplasm. r_3119_2_complex_formation, no gene assigned.
- YJR110W_folding -> r_3120_1_complex in the cytoplasm. r_3120_1_complex_formation, no gene assigned.
- YNL106C_folding -> r_3120_2_complex in the cytoplasm. r_3120_2_complex_formation, no gene assigned.
- YOR109W_folding -> r_3120_3_complex in the cytoplasm. r_3120_3_complex_formation, no gene assigned.
- YJR110W_folding -> r_3121_1_complex in the cytoplasm. r_3121_1_complex_formation, no gene assigned.
- YNL106C_folding -> r_3121_2_complex in the cytoplasm. r_3121_2_complex_formation, no gene assigned.
- YOR109W_folding -> r_3121_3_complex in the cytoplasm. r_3121_3_complex_formation, no gene assigned.
- YJR110W_folding -> r_3122_1_complex in the cytoplasm. r_3122_1_complex_formation, no gene assigned.
- YNL106C_folding -> r_3122_2_complex in the cytoplasm. r_3122_2_complex_formation, no gene assigned.
- YOR109W_folding -> r_3122_3_complex in the cytoplasm. r_3122_3_complex_formation, no gene assigned.
- YJR110W_folding -> r_3123_1_complex in the cytoplasm. r_3123_1_complex_formation, no gene assigned.
- YNL106C_folding -> r_3123_2_complex in the cytoplasm. r_3123_2_complex_formation, no gene assigned.
- YOR109W_folding -> r_3123_3_complex in the cytoplasm. r_3123_3_complex_formation, no gene assigned.
- YJR110W_folding -> r_3124_1_complex in the cytoplasm. r_3124_1_complex_formation, no gene assigned.
- YNL106C_folding -> r_3124_2_complex in the cytoplasm. r_3124_2_complex_formation, no gene assigned.
- YOR109W_folding -> r_3124_3_complex in the cytoplasm. r_3124_3_complex_formation, no gene assigned.
- YJR110W_folding -> r_3125_1_complex in the cytoplasm. r_3125_1_complex_formation, no gene assigned.
- YNL106C_folding -> r_3125_2_complex in the cytoplasm. r_3125_2_complex_formation, no gene assigned.
- YOR109W_folding -> r_3125_3_complex in the cytoplasm. r_3125_3_complex_formation, no gene assigned.
- YJR110W_folding -> r_3126_1_complex in the cytoplasm. r_3126_1_complex_formation, no gene assigned.
- YNL106C_folding -> r_3126_2_complex in the cytoplasm. r_3126_2_complex_formation, no gene assigned.
- YOR109W_folding -> r_3126_3_complex in the cytoplasm. r_3126_3_complex_formation, no gene assigned.
- YJR110W_folding -> r_3127_1_complex in the cytoplasm. r_3127_1_complex_formation, no gene assigned.
- YNL106C_folding -> r_3127_2_complex in the cytoplasm. r_3127_2_complex_formation, no gene assigned.
- YOR109W_folding -> r_3127_3_complex in the cytoplasm. r_3127_3_complex_formation, no gene assigned.
- YNL106C_folding -> r_3144_1_complex in the cytoplasm. r_3144_1_complex_formation, no gene assigned.
- YOR109W_folding -> r_3144_2_complex in the cytoplasm. r_3144_2_complex_formation, no gene assigned.
- YNL106C_folding -> r_3145_1_complex in the cytoplasm. r_3145_1_complex_formation, no gene assigned.
- YOR109W_folding -> r_3145_2_complex in the cytoplasm. r_3145_2_complex_formation, no gene assigned.
- YNL106C_folding -> r_3146_1_complex in the cytoplasm. r_3146_1_complex_formation, no gene assigned.
- YOR109W_folding -> r_3146_2_complex in the cytoplasm. r_3146_2_complex_formation, no gene assigned.
- YNL106C_folding -> r_3147_1_complex in the cytoplasm. r_3147_1_complex_formation, no gene assigned.
- YOR109W_folding -> r_3147_2_complex in the cytoplasm. r_3147_2_complex_formation, no gene assigned.
- YNL106C_folding -> r_3148_1_complex in the cytoplasm. r_3148_1_complex_formation, no gene assigned.
- YOR109W_folding -> r_3148_2_complex in the cytoplasm. r_3148_2_complex_formation, no gene assigned.
- YNL106C_folding -> r_3149_1_complex in the cytoplasm. r_3149_1_complex_formation, no gene assigned.
- YOR109W_folding -> r_3149_2_complex in the cytoplasm. r_3149_2_complex_formation, no gene assigned.
- YNL106C_folding -> r_3150_1_complex in the cytoplasm. r_3150_1_complex_formation, no gene assigned.
- YOR109W_folding -> r_3150_2_complex in the cytoplasm. r_3150_2_complex_formation, no gene assigned.
- YNL106C_folding -> r_3151_1_complex in the cytoplasm. r_3151_1_complex_formation, no gene assigned.
- YOR109W_folding -> r_3151_2_complex in the cytoplasm. r_3151_2_complex_formation, no gene assigned.
- YNL106C_folding -> r_3152_1_complex in the cytoplasm. r_3152_1_complex_formation, no gene assigned.
- YOR109W_folding -> r_3152_2_complex in the cytoplasm. r_3152_2_complex_formation, no gene assigned.
- YNL106C_folding -> r_3153_1_complex in the cytoplasm. r_3153_1_complex_formation, no gene assigned.
- YOR109W_folding -> r_3153_2_complex in the cytoplasm. r_3153_2_complex_formation, no gene assigned.
- YNL106C_folding -> r_3154_1_complex in the cytoplasm. r_3154_1_complex_formation, no gene assigned.
- YOR109W_folding -> r_3154_2_complex in the cytoplasm. r_3154_2_complex_formation, no gene assigned.
- YNL106C_folding -> r_3155_1_complex in the cytoplasm. r_3155_1_complex_formation, no gene assigned.
- YOR109W_folding -> r_3155_2_complex in the cytoplasm. r_3155_2_complex_formation, no gene assigned.
- YNL106C_folding -> r_3156_1_complex in the cytoplasm. r_3156_1_complex_formation, no gene assigned.
- YOR109W_folding -> r_3156_2_complex in the cytoplasm. r_3156_2_complex_formation, no gene assigned.
- YNL106C_folding -> r_3157_1_complex in the cytoplasm. r_3157_1_complex_formation, no gene assigned.
- YOR109W_folding -> r_3157_2_complex in the cytoplasm. r_3157_2_complex_formation, no gene assigned.
- YNL106C_folding -> r_3158_1_complex in the cytoplasm. r_3158_1_complex_formation, no gene assigned.
- YOR109W_folding -> r_3158_2_complex in the cytoplasm. r_3158_2_complex_formation, no gene assigned.
- YNL106C_folding -> r_3159_1_complex in the cytoplasm. r_3159_1_complex_formation, no gene assigned.
- YOR109W_folding -> r_3159_2_complex in the cytoplasm. r_3159_2_complex_formation, no gene assigned.
- YNL106C_folding -> r_3176_1_complex in the cytoplasm. r_3176_1_complex_formation, no gene assigned.
- YOR109W_folding -> r_3176_2_complex in the cytoplasm. r_3176_2_complex_formation, no gene assigned.
- YNL106C_folding -> r_3177_1_complex in the cytoplasm. r_3177_1_complex_formation, no gene assigned.
- YOR109W_folding -> r_3177_2_complex in the cytoplasm. r_3177_2_complex_formation, no gene assigned.
- YNL106C_folding -> r_3178_1_complex in the cytoplasm. r_3178_1_complex_formation, no gene assigned.
- YOR109W_folding -> r_3178_2_complex in the cytoplasm. r_3178_2_complex_formation, no gene assigned.
- YNL106C_folding -> r_3179_1_complex in the cytoplasm. r_3179_1_complex_formation, no gene assigned.
- YOR109W_folding -> r_3179_2_complex in the cytoplasm. r_3179_2_complex_formation, no gene assigned.
- YNL106C_folding -> r_3180_1_complex in the cytoplasm. r_3180_1_complex_formation, no gene assigned.
- YOR109W_folding -> r_3180_2_complex in the cytoplasm. r_3180_2_complex_formation, no gene assigned.
- YNL106C_folding -> r_3181_1_complex in the cytoplasm. r_3181_1_complex_formation, no gene assigned.
- YOR109W_folding -> r_3181_2_complex in the cytoplasm. r_3181_2_complex_formation, no gene assigned.
- YNL106C_folding -> r_3182_1_complex in the cytoplasm. r_3182_1_complex_formation, no gene assigned.
- YOR109W_folding -> r_3182_2_complex in the cytoplasm. r_3182_2_complex_formation, no gene assigned.
- YNL106C_folding -> r_3183_1_complex in the cytoplasm. r_3183_1_complex_formation, no gene assigned.
- YOR109W_folding -> r_3183_2_complex in the cytoplasm. r_3183_2_complex_formation, no gene assigned.
- YNL106C_folding -> r_3184_1_complex in the cytoplasm. r_3184_1_complex_formation, no gene assigned.
- YOR109W_folding -> r_3184_2_complex in the cytoplasm. r_3184_2_complex_formation, no gene assigned.
- YNL106C_folding -> r_3185_1_complex in the cytoplasm. r_3185_1_complex_formation, no gene assigned.
- YOR109W_folding -> r_3185_2_complex in the cytoplasm. r_3185_2_complex_formation, no gene assigned.
- YNL106C_folding -> r_3186_1_complex in the cytoplasm. r_3186_1_complex_formation, no gene assigned.
- YOR109W_folding -> r_3186_2_complex in the cytoplasm. r_3186_2_complex_formation, no gene assigned.
- YNL106C_folding -> r_3187_1_complex in the cytoplasm. r_3187_1_complex_formation, no gene assigned.
- YOR109W_folding -> r_3187_2_complex in the cytoplasm. r_3187_2_complex_formation, no gene assigned.
- YNL106C_folding -> r_3188_1_complex in the cytoplasm. r_3188_1_complex_formation, no gene assigned.
- YOR109W_folding -> r_3188_2_complex in the cytoplasm. r_3188_2_complex_formation, no gene assigned.
- YNL106C_folding -> r_3189_1_complex in the cytoplasm. r_3189_1_complex_formation, no gene assigned.
- YOR109W_folding -> r_3189_2_complex in the cytoplasm. r_3189_2_complex_formation, no gene assigned.
- YNL106C_folding -> r_3190_1_complex in the cytoplasm. r_3190_1_complex_formation, no gene assigned.
- YOR109W_folding -> r_3190_2_complex in the cytoplasm. r_3190_2_complex_formation, no gene assigned.
- YNL106C_folding -> r_3191_1_complex in the cytoplasm. r_3191_1_complex_formation, no gene assigned.
- YOR109W_folding -> r_3191_2_complex in the cytoplasm. r_3191_2_complex_formation, no gene assigned.
- YIL002C_folding -> r_3192_1_complex in the cytoplasm. r_3192_1_complex_formation, no gene assigned.
- YNL106C_folding -> r_3192_2_complex in the cytoplasm. r_3192_2_complex_formation, no gene assigned.
- YOR109W_folding -> r_3192_3_complex in the cytoplasm. r_3192_3_complex_formation, no gene assigned.
- YIL002C_folding -> r_3193_1_complex in the cytoplasm. r_3193_1_complex_formation, no gene assigned.
- YNL106C_folding -> r_3193_2_complex in the cytoplasm. r_3193_2_complex_formation, no gene assigned.
- YOR109W_folding -> r_3193_3_complex in the cytoplasm. r_3193_3_complex_formation, no gene assigned.
- YIL002C_folding -> r_3194_1_complex in the cytoplasm. r_3194_1_complex_formation, no gene assigned.
- YNL106C_folding -> r_3194_2_complex in the cytoplasm. r_3194_2_complex_formation, no gene assigned.
- YOR109W_folding -> r_3194_3_complex in the cytoplasm. r_3194_3_complex_formation, no gene assigned.
- YIL002C_folding -> r_3195_1_complex in the cytoplasm. r_3195_1_complex_formation, no gene assigned.
- YNL106C_folding -> r_3195_2_complex in the cytoplasm. r_3195_2_complex_formation, no gene assigned.
- YOR109W_folding -> r_3195_3_complex in the cytoplasm. r_3195_3_complex_formation, no gene assigned.
- YIL002C_folding -> r_3196_1_complex in the cytoplasm. r_3196_1_complex_formation, no gene assigned.
- YNL106C_folding -> r_3196_2_complex in the cytoplasm. r_3196_2_complex_formation, no gene assigned.
- YOR109W_folding -> r_3196_3_complex in the cytoplasm. r_3196_3_complex_formation, no gene assigned.
- YIL002C_folding -> r_3197_1_complex in the cytoplasm. r_3197_1_complex_formation, no gene assigned.
- YNL106C_folding -> r_3197_2_complex in the cytoplasm. r_3197_2_complex_formation, no gene assigned.
- YOR109W_folding -> r_3197_3_complex in the cytoplasm. r_3197_3_complex_formation, no gene assigned.
- YIL002C_folding -> r_3198_1_complex in the cytoplasm. r_3198_1_complex_formation, no gene assigned.
- YNL106C_folding -> r_3198_2_complex in the cytoplasm. r_3198_2_complex_formation, no gene assigned.
- YOR109W_folding -> r_3198_3_complex in the cytoplasm. r_3198_3_complex_formation, no gene assigned.
- YIL002C_folding -> r_3199_1_complex in the cytoplasm. r_3199_1_complex_formation, no gene assigned.
- YNL106C_folding -> r_3199_2_complex in the cytoplasm. r_3199_2_complex_formation, no gene assigned.
- YOR109W_folding -> r_3199_3_complex in the cytoplasm. r_3199_3_complex_formation, no gene assigned.
- YIL002C_folding -> r_3200_1_complex in the cytoplasm. r_3200_1_complex_formation, no gene assigned.
- YNL106C_folding -> r_3200_2_complex in the cytoplasm. r_3200_2_complex_formation, no gene assigned.
- YOR109W_folding -> r_3200_3_complex in the cytoplasm. r_3200_3_complex_formation, no gene assigned.
- YIL002C_folding -> r_3201_1_complex in the cytoplasm. r_3201_1_complex_formation, no gene assigned.
- YNL106C_folding -> r_3201_2_complex in the cytoplasm. r_3201_2_complex_formation, no gene assigned.
- YOR109W_folding -> r_3201_3_complex in the cytoplasm. r_3201_3_complex_formation, no gene assigned.
- YIL002C_folding -> r_3202_1_complex in the cytoplasm. r_3202_1_complex_formation, no gene assigned.
- YNL106C_folding -> r_3202_2_complex in the cytoplasm. r_3202_2_complex_formation, no gene assigned.
- YOR109W_folding -> r_3202_3_complex in the cytoplasm. r_3202_3_complex_formation, no gene assigned.
- YIL002C_folding -> r_3203_1_complex in the cytoplasm. r_3203_1_complex_formation, no gene assigned.
- YNL106C_folding -> r_3203_2_complex in the cytoplasm. r_3203_2_complex_formation, no gene assigned.
- YOR109W_folding -> r_3203_3_complex in the cytoplasm. r_3203_3_complex_formation, no gene assigned.
- YIL002C_folding -> r_3204_1_complex in the cytoplasm. r_3204_1_complex_formation, no gene assigned.
- YNL106C_folding -> r_3204_2_complex in the cytoplasm. r_3204_2_complex_formation, no gene assigned.
- YOR109W_folding -> r_3204_3_complex in the cytoplasm. r_3204_3_complex_formation, no gene assigned.
- YIL002C_folding -> r_3205_1_complex in the cytoplasm. r_3205_1_complex_formation, no gene assigned.
- YNL106C_folding -> r_3205_2_complex in the cytoplasm. r_3205_2_complex_formation, no gene assigned.
- YOR109W_folding -> r_3205_3_complex in the cytoplasm. r_3205_3_complex_formation, no gene assigned.
- YIL002C_folding -> r_3206_1_complex in the cytoplasm. r_3206_1_complex_formation, no gene assigned.
- YNL106C_folding -> r_3206_2_complex in the cytoplasm. r_3206_2_complex_formation, no gene assigned.
- YOR109W_folding -> r_3206_3_complex in the cytoplasm. r_3206_3_complex_formation, no gene assigned.
- YIL002C_folding -> r_3207_1_complex in the cytoplasm. r_3207_1_complex_formation, no gene assigned.
- YNL106C_folding -> r_3207_2_complex in the cytoplasm. r_3207_2_complex_formation, no gene assigned.
- YOR109W_folding -> r_3207_3_complex in the cytoplasm. r_3207_3_complex_formation, no gene assigned.
- YKL140W_folding -> r_3252_1_complex in the cytoplasm. r_3252_1_complex_formation, no gene assigned.
- YKL140W_folding -> r_3253_1_complex in the cytoplasm. r_3253_1_complex_formation, no gene assigned.
- YKR089C_folding -> r_3264_2_complex in the cytoplasm. r_3264_2_complex_formation, no gene assigned.
- YKR089C_folding -> r_3265_2_complex in the cytoplasm. r_3265_2_complex_formation, no gene assigned.
- YKR089C_folding -> r_3266_2_complex in the cytoplasm. r_3266_2_complex_formation, no gene assigned.
- YKR089C_folding -> r_3267_2_complex in the cytoplasm. r_3267_2_complex_formation, no gene assigned.
- YKR089C_folding -> r_3268_2_complex in the cytoplasm. r_3268_2_complex_formation, no gene assigned.
- YKR089C_folding -> r_3269_2_complex in the cytoplasm. r_3269_2_complex_formation, no gene assigned.
- YKR089C_folding -> r_3270_2_complex in the cytoplasm. r_3270_2_complex_formation, no gene assigned.
- YKR089C_folding -> r_3271_2_complex in the cytoplasm. r_3271_2_complex_formation, no gene assigned.
- YKR089C_folding -> r_3272_2_complex in the cytoplasm. r_3272_2_complex_formation, no gene assigned.
- YKR089C_folding -> r_3273_2_complex in the cytoplasm. r_3273_2_complex_formation, no gene assigned.
- YKR089C_folding -> r_3274_2_complex in the cytoplasm. r_3274_2_complex_formation, no gene assigned.
- YKR089C_folding -> r_3275_2_complex in the cytoplasm. r_3275_2_complex_formation, no gene assigned.
- YKR089C_folding -> r_3276_2_complex in the cytoplasm. r_3276_2_complex_formation, no gene assigned.
- YKR089C_folding -> r_3277_2_complex in the cytoplasm. r_3277_2_complex_formation, no gene assigned.
- YKR089C_folding -> r_3278_2_complex in the cytoplasm. r_3278_2_complex_formation, no gene assigned.
- YKR089C_folding -> r_3279_2_complex in the cytoplasm. r_3279_2_complex_formation, no gene assigned.
- YKR089C_folding -> r_3280_2_complex in the cytoplasm. r_3280_2_complex_formation, no gene assigned.
- YKR089C_folding -> r_3281_2_complex in the cytoplasm. r_3281_2_complex_formation, no gene assigned.
- YKR089C_folding -> r_3282_2_complex in the cytoplasm. r_3282_2_complex_formation, no gene assigned.
- YKR089C_folding -> r_3283_2_complex in the cytoplasm. r_3283_2_complex_formation, no gene assigned.
- YKR089C_folding -> r_3284_2_complex in the cytoplasm. r_3284_2_complex_formation, no gene assigned.
- YKR089C_folding -> r_3285_2_complex in the cytoplasm. r_3285_2_complex_formation, no gene assigned.
- YKR089C_folding -> r_3286_2_complex in the cytoplasm. r_3286_2_complex_formation, no gene assigned.
- YKR089C_folding -> r_3287_2_complex in the cytoplasm. r_3287_2_complex_formation, no gene assigned.
- YKR089C_folding -> r_3288_2_complex in the cytoplasm. r_3288_2_complex_formation, no gene assigned.
- YKR089C_folding -> r_3289_2_complex in the cytoplasm. r_3289_2_complex_formation, no gene assigned.
- YKR089C_folding -> r_3290_2_complex in the cytoplasm. r_3290_2_complex_formation, no gene assigned.
- YKR089C_folding -> r_3291_2_complex in the cytoplasm. r_3291_2_complex_formation, no gene assigned.
- YKR089C_folding -> r_3292_2_complex in the cytoplasm. r_3292_2_complex_formation, no gene assigned.
- YKR089C_folding -> r_3293_2_complex in the cytoplasm. r_3293_2_complex_formation, no gene assigned.
- YKR089C_folding -> r_3294_2_complex in the cytoplasm. r_3294_2_complex_formation, no gene assigned.
- YKR089C_folding -> r_3295_2_complex in the cytoplasm. r_3295_2_complex_formation, no gene assigned.
- YKR089C_folding -> r_3316_complex in the cytoplasm. r_3316_complex_formation, no gene assigned.
- YKR089C_folding -> r_3317_complex in the cytoplasm. r_3317_complex_formation, no gene assigned.
- YKR089C_folding -> r_3318_complex in the cytoplasm. r_3318_complex_formation, no gene assigned.
- YKR089C_folding -> r_3319_complex in the cytoplasm. r_3319_complex_formation, no gene assigned.